C_beijerinckii_13821 (DriesClose/Validation-PaRMMoSaHN): L-cysteine biosynthesis III (from L-homocysteine)
Organism: an organism or community that the file does not name
10 reactions and 8 genes.

- L-Serine + Homocysteine <=> H2O + Cystathionine in the cytosol. L-Serine hydro-lyase (adding homocysteine) (EC 4.2.1.22, 4.2.1.21), encoded by EGBHEG_09460 or EGBHEG_25830 or EGBHEG_25980.
- H2O + Cystathionine => NH3 + 2-Oxobutyrate + L-Cysteine in the cytosol. L-cystathionine cysteine-lyase (deaminating; 2-oxobutanoate-forming) (EC 4.4.1.1, 4.2.1.15), encoded by EGBHEG_14115 or EGBHEG_16955 or EGBHEG_23870 or EGBHEG_23875 or EGBHEG_25975.
- H2O + L-Cysteine => H+ + Pyruvate + NH3 + H2S in the cytosol. L-Cysteine hydrogen-sulfide-lyase (deaminating; pyruvate-forming) (EC 4.4.1.1, 4.2.1.15), encoded by EGBHEG_14115 or EGBHEG_16955 or EGBHEG_23870 or EGBHEG_23875 or EGBHEG_25975.
- H2O + L-Cystine <=> Pyruvate + NH3 + Thiocysteine in the cytosol. L-Cystine L-Cysteine-lyase (deaminating) (EC 4.4.1.1, 4.2.1.15), encoded by EGBHEG_14115 or EGBHEG_16955 or EGBHEG_23870 or EGBHEG_23875 or EGBHEG_25975.
- H+ + L-Serine + H2S <=> H2O + L-Cysteine in the cytosol. L-serine hydro-lyase (adding hydrogen sulfide, L-cysteine-forming) (EC 4.2.1.22, 4.2.1.21), encoded by EGBHEG_09460 or EGBHEG_25830 or EGBHEG_25980.
- H2O + Selenomethionine <=> NH3 + 2-Oxobutyrate + Methaneselenol in the cytosol. Selenomethionine methanethiol-lyase (deaminating) (EC 4.4.1.1, 4.2.1.15), encoded by EGBHEG_14115 or EGBHEG_16955 or EGBHEG_23870 or EGBHEG_23875 or EGBHEG_25975.
- H2O + Selenocystathionine <=> NH3 + 2-Oxobutyrate + Selenocysteine in the cytosol. Selenocystathionine Lysteine-lyase (deaminating) (EC 4.4.1.1, 4.2.1.15), encoded by EGBHEG_14115 or EGBHEG_16955 or EGBHEG_23870 or EGBHEG_23875 or EGBHEG_25975.
- L-Serine + Selenohomocysteine <=> H2O + Selenocystathionine in the cytosol. L-Serine hydro-lyase (adding homocysteine) (EC 4.2.1.22, 4.2.1.21), encoded by EGBHEG_09460 or EGBHEG_25830 or EGBHEG_25980.
- H2O + 2-Aminobut-2-enoate => NH3 + 2-Oxobutyrate in the cytosol. 2-Aminobut-2-enoate aminohydrolase (spontaneous) (EC 4.4.1.1, 4.2.1.15), encoded by EGBHEG_14115 or EGBHEG_16955 or EGBHEG_23870 or EGBHEG_23875 or EGBHEG_25975.
- L-Serine + Homocysteine <=> H2O + (2R)-2-azaniumyl-4-{[(2R)-2-azaniumyl-2-carboxylatoethyl]sulfanyl}butanoate in the cytosol. L-serine hydro-lyase (adding homocysteine; L-cystathionine-forming) (EC 4.2.1.22, 4.2.1.21), encoded by EGBHEG_09460 or EGBHEG_25830 or EGBHEG_25980.

Genes: EGBHEG_14115, EGBHEG_16955, EGBHEG_23870, EGBHEG_23875, EGBHEG_25975, EGBHEG_09460, EGBHEG_25830, EGBHEG_25980